# De Novo Triacylglycerol Biosynthesis TG(18:3(6Z,9Z,12Z)/20:5(5Z,8Z,11Z,14Z,17Z)/20:4(5Z,8Z,11Z,14Z)) (SMP0156998)

Organism: Bos taurus
Category: Metabolite Pathway / Metabolic
Propagated by homology from SMP0024689

## Summary
A triglyceride (TG, triacylglycerol, TAG, or triacylglyceride) is an ester derived from glycerol and three fatty acids. Triglycerides are the main constituents of body fat in humans and other animals, as well as vegetable fat. They are also present in the blood to enable the bidirectional transference of adipose fat and blood glucose from the liver, and are a major component of human skin oils. (Wikipedia) De novo biosynthesis of triglycerides is also known as the phosphatidic acid pathway, and it is mainly associated with the liver and adipose tissue. All membrane-localized enzymes are coloured dark green in the image. First, dihydroxyacetone phosphate (or glycerone phosphate) from glycolysis is used by the cytosolic enzyme glycerol-3-phosphate dehydrogenase [NAD(+)] to synthesize sn-glycerol 3-phosphate. Second, the mitochondrial outer membrane enzyme glycerol-3-phosphate acyltransferase esterifies an acyl-group to the sn-1 position of sn-glycerol 3-phosphate to form 1-acyl-sn-glycerol 3-phosphate (lysophosphatidic acid or LPA). The next three steps are localized to the endoplasmic reticulum membrane. The enzyme 1-acyl-sn-glycerol-3-phosphate acyltransferase converts LPA into phosphatidic acid (1,2-diacyl-sn-glycerol 3-phosphate) by esterifying an acyl-group to the sn-2 position of the glycerol backbone. Next, magnesium-dependent phosphatidate phosphatase catalyzes the conversion of phosphatidic acid into diacylglycerol. Last, the enzyme diacylglycerol O-acyltransferase synthesizes triacylglycerol from diacylglycerol and a fatty acyl-CoA.

## Reactions among these elements
1. Dihydroxyacetone phosphate + NADH => Glycerol 3-phosphate + NAD; catalyst: Glycerol-3-phosphate dehydrogenase [NAD(+)], cytoplasmic (GPD1)
2. γ-Linolenoyl-CoA + Glycerol 3-phosphate => Coenzyme A + LysoPA(18:3(6Z,9Z,12Z)/0:0); catalyst: Glycerol-3-phosphate acyltransferase (GNPAT)
3. LysoPA(18:3(6Z,9Z,12Z)/0:0) + Eicosapentaenoyl-CoA => Coenzyme A + PA(18:3(6Z,9Z,12Z)/20:5(5Z,8Z,11Z,14Z,17Z)); catalyst: 1-Acyl-sn-glycerol-3-phosphate acyltransferase (AGPAT1)
4. PA(18:3(6Z,9Z,12Z)/20:5(5Z,8Z,11Z,14Z,17Z)) + Water => DG(18:3(6Z,9Z,12Z)/20:5(5Z,8Z,11Z,14Z,17Z)/0:0) + Phosphate; catalyst: Phosphatidate phosphatase
5. DG(18:3(6Z,9Z,12Z)/20:5(5Z,8Z,11Z,14Z,17Z)/0:0) + Arachidonyl-CoA => TG(18:3(6Z,9Z,12Z)/20:5(5Z,8Z,11Z,14Z,17Z)/20:4(5Z,8Z,11Z,14Z)) + Coenzyme A; catalyst: Diacylglycerol O-acyltransferase

## Proteins
Glycerol-3-phosphate dehydrogenase [NAD(+)], cytoplasmic (GPD1, Q5EA88)

## Metabolites
Arachidonyl-CoA; Coenzyme A; DG(18:3(6Z,9Z,12Z)/20:5(5Z,8Z,11Z,14Z,17Z)/0:0); Dihydroxyacetone phosphate; Eicosapentaenoyl-CoA; Glycerol 3-phosphate; Hydrogen Ion; LysoPA(18:3(6Z,9Z,12Z)/0:0); NAD; NADH; PA(18:3(6Z,9Z,12Z)/20:5(5Z,8Z,11Z,14Z,17Z)); Phosphate; TG(18:3(6Z,9Z,12Z)/20:5(5Z,8Z,11Z,14Z,17Z)/20:4(5Z,8Z,11Z,14Z)); Water; γ-Linolenoyl-CoA

## References
PMID 16305752, PMID 16276094, PMID 11860120, PMID 19393038, PMID 11827942, PMID 12077321